Stickland Reaction in an organism or community that the file does not name
Subsystem of SRR9222448.asm1 (Gibbons-Lab/2021_microbiome_course_data), a genome-scale metabolic model of an organism or community that the file does not name. It holds 3 reactions and 2 genes.
The model file names no subsystems; reactions are grouped by the subsystem or pathway that their identifiers have in BiGG, VMH, KEGG or MetaCyc, so a group may be only a fragment of its pathway.

- (S)-3-Methyl-2-oxopentanoate + L-Glutamate <=> 2-Oxoglutarate + L-Isoleucine in the cytosol. Branched-chain-amino-acid transaminase, encoded by k141_68_11.
- 2-Oxoglutarate + D-Alanine <=> D-Glutamate + Pyruvate in the cytosol. D-alanine transaminase (EC 2.6.1.21), encoded by k141_95_7. Rhea 15869, 15870; KEGG R01148; MetaNetX MNXR95696.
- 3-Methyl-2-oxobutanoate + CoA + Oxidized ferredoxin => CO2 + Reduced ferredoxin + H+ + Isobutyryl-CoA in the cytosol. VOR2bE, no gene assigned.